One subsystem of Escherichia coli SE11 (cgj-tang/MAMBO_MCMC_run), a genome-scale metabolic model of Escherichia coli SE11: 86 reactions and 16 genes.
The model file names no subsystems; reactions are grouped by the subsystem or pathway that their identifiers have in BiGG, VMH, KEGG or MetaCyc, so a group may be only a fragment of its pathway.

1. 2-methylpropionyl-ACPmalonyl-[acyl-carrier-protein] C-acyltransferase (decarboxylating), EC 2.3.1.41
   2-methylpropionyl-ACP,isobutyryl-ACP + H+ + Malonyl-[acyl-carrier protein] -> 4-methyl-3-oxo-pentanoyl-ACP + acyl carrier protein + CO2  (cytosol)
   Genes: 6666666.59080.peg.1303 and 6666666.59080.peg.1307

2. 4-methyl-3-oxo-pentanoyl-ACPNADP+ oxidoreductase, EC 1.1.1.100
   4-methyl-3-oxo-pentanoyl-ACP + H+ + NADPH <-> 4-methyl-3-hydroxy-pentanoyl-ACP + NADP+  (cytosol)
   Genes: 6666666.59080.peg.2591 or 6666666.59080.peg.405 or 6666666.59080.peg.2916 or 6666666.59080.peg.4747 or 6666666.59080.peg.1305

3. 4-methyl-3-hydroxy-pentanoyl-ACP hydro-lyase, EC 4.2.1.59
   4-methyl-3-hydroxy-pentanoyl-ACP -> 4-methyl-trans-pent-2-enoyl-ACP + H2O  (cytosol)
   Genes: 6666666.59080.peg.307

4. 4-methyl-trans-pent-2-enoyl-ACPNAD+ oxidoreductase (A-specific), EC 1.3.1.9
   4-methyl-trans-pent-2-enoyl-ACP + H+ + NADH -> 4-methyl-pentanoyl-ACP + NAD+  (cytosol)
   Genes: 6666666.59080.peg.1490

5. 4-methyl-pentanoyl-ACPmalonyl-[acyl-carrier-protein] C-acyltransferase (decarboxylating), EC 2.3.1.41
   4-methyl-pentanoyl-ACP + H+ + Malonyl-[acyl-carrier protein] -> 6-methyl-3-oxo-heptanoyl-ACP + acyl carrier protein + CO2  (cytosol)
   Genes: 6666666.59080.peg.1303 and 6666666.59080.peg.1307

6. 6-methyl-3-oxo-heptanoyl-ACPNADP+ oxidoreductase, EC 1.1.1.100
   6-methyl-3-oxo-heptanoyl-ACP + H+ + NADPH <-> 6-methyl-3-hydroxy-heptanoyl-ACP + NADP+  (cytosol)
   Genes: 6666666.59080.peg.2591 or 6666666.59080.peg.405 or 6666666.59080.peg.2916 or 6666666.59080.peg.4747 or 6666666.59080.peg.1305

7. 6-methyl-3-hydroxy-heptanoyl-ACP hydro-lyase, EC 4.2.1.59
   6-methyl-3-hydroxy-heptanoyl-ACP -> 6-methyl-trans-hept-2-enoyl-ACP + H2O  (cytosol)
   Genes: 6666666.59080.peg.307

8. 6-methyl-trans-hept-2-enoyl-ACPNAD+ oxidoreductase (A-specific), EC 1.3.1.9
   6-methyl-trans-hept-2-enoyl-ACP + H+ + NADH -> 6-methyl-heptanoyl-ACP + NAD+  (cytosol)
   Genes: 6666666.59080.peg.1490

9. 6-methyl-heptanoyl-ACPmalonyl-[acyl-carrier-protein] C-acyltransferase (decarboxylating), EC 2.3.1.41
   6-methyl-heptanoyl-ACP + H+ + Malonyl-[acyl-carrier protein] -> 8-methyl-3-oxo-nonanoyl-ACP + acyl carrier protein + CO2  (cytosol)
   Genes: 6666666.59080.peg.1303 and 6666666.59080.peg.1307

10. 8-methyl-3-oxo-nonanoyl-ACPNADP+ oxidoreductase, EC 1.1.1.100
   8-methyl-3-oxo-nonanoyl-ACP + H+ + NADPH <-> 8-methyl-3-hydroxy-nonanoyl-ACP + NADP+  (cytosol)
   Genes: 6666666.59080.peg.2591 or 6666666.59080.peg.405 or 6666666.59080.peg.2916 or 6666666.59080.peg.4747 or 6666666.59080.peg.1305

11. 8-methyl-3-hydroxy-nonanoyl-ACP hydro-lyase, EC 4.2.1.59
   8-methyl-3-hydroxy-nonanoyl-ACP -> 8-methyl-trans-non-2-enoyl-ACP + H2O  (cytosol)
   Genes: 6666666.59080.peg.307

12. 8-methyl-trans-non-2-enoyl-ACPNAD+ oxidoreductase (A-specific), EC 1.3.1.9
   8-methyl-trans-non-2-enoyl-ACP + H+ + NADH -> 8-methyl-nonanoyl-ACP + NAD+  (cytosol)
   Genes: 6666666.59080.peg.1490

13. 8-methyl-nonanoyl-ACPmalonyl-[acyl-carrier-protein] C-acyltransferase (decarboxylating), EC 2.3.1.41
   8-methyl-nonanoyl-ACP + H+ + Malonyl-[acyl-carrier protein] -> 10-methyl-3-oxo-undecanoyl-ACP + acyl carrier protein + CO2  (cytosol)
   Genes: 6666666.59080.peg.1303 and 6666666.59080.peg.1307

14. 10-methyl-3-oxo-undecanoyl-ACPNADP+ oxidoreductase, EC 1.1.1.100
   10-methyl-3-oxo-undecanoyl-ACP + H+ + NADPH <-> 10-methyl-3-hydroxy-undecanoyl-ACP + NADP+  (cytosol)
   Genes: 6666666.59080.peg.2591 or 6666666.59080.peg.405 or 6666666.59080.peg.2916 or 6666666.59080.peg.4747 or 6666666.59080.peg.1305

15. 10-methyl-3-hydroxy-undecanoyl-ACP hydro-lyase, EC 4.2.1.59
   10-methyl-3-hydroxy-undecanoyl-ACP -> 10-methyl-trans-undec-2-enoyl-ACP + H2O  (cytosol)
   Genes: 6666666.59080.peg.307

16. 10-methyl-trans-undec-2-enoyl-ACPNAD+ oxidoreductase (A-specific), EC 1.3.1.9
   10-methyl-trans-undec-2-enoyl-ACP + H+ + NADH -> 10-methyl-undecanoyl-ACP + NAD+  (cytosol)
   Genes: 6666666.59080.peg.1490

17. 10-methyl-undecanoyl-ACPmalonyl-[acyl-carrier-protein] C-acyltransferase (decarboxylating), EC 2.3.1.41
   10-methyl-undecanoyl-ACP + H+ + Malonyl-[acyl-carrier protein] -> 12-methyl-3-oxo-tridecanoyl-ACP + acyl carrier protein + CO2  (cytosol)
   Genes: 6666666.59080.peg.1303 and 6666666.59080.peg.1307

18. 12-methyl-3-oxo-tridecanoyl-ACPNADP+ oxidoreductase, EC 1.1.1.100
   12-methyl-3-oxo-tridecanoyl-ACP + H+ + NADPH <-> 12-methyl-3-hydroxy-tridecanoyl-ACP + NADP+  (cytosol)
   Genes: 6666666.59080.peg.2591 or 6666666.59080.peg.405 or 6666666.59080.peg.2916 or 6666666.59080.peg.4747 or 6666666.59080.peg.1305

19. 12-methyl-3-hydroxy-tridecanoyl-ACP hydro-lyase, EC 4.2.1.59
   12-methyl-3-hydroxy-tridecanoyl-ACP -> 12-methyl-trans-tridec-2-enoyl-ACP + H2O  (cytosol)
   Genes: 6666666.59080.peg.307

20. 12-methyl-trans-tridec-2-enoyl-ACPNAD+ oxidoreductase (A-specific), EC 1.3.1.9
   12-methyl-trans-tridec-2-enoyl-ACP + H+ + NADH -> 12-methyl-tridecanoyl-ACP + NAD+  (cytosol)
   Genes: 6666666.59080.peg.1490

21. 12-methyl-tridecanoyl-ACPmalonyl-[acyl-carrier-protein] C-acyltransferase (decarboxylating), EC 2.3.1.41
   12-methyl-tridecanoyl-ACP + H+ + Malonyl-[acyl-carrier protein] -> 14-methyl-3-oxo-pentadecanoyl-ACP + acyl carrier protein + CO2  (cytosol)
   Genes: 6666666.59080.peg.1303 and 6666666.59080.peg.1307

22. 14-methyl-3-oxo-pentadecanoyl-ACPNADP+ oxidoreductase, EC 1.1.1.100
   14-methyl-3-oxo-pentadecanoyl-ACP + H+ + NADPH <-> 14-methyl-3-hydroxy-pentadecanoyl-ACP + NADP+  (cytosol)
   Genes: 6666666.59080.peg.2591 or 6666666.59080.peg.405 or 6666666.59080.peg.2916 or 6666666.59080.peg.4747 or 6666666.59080.peg.1305

23. 14-methyl-3-hydroxy-pentadecanoyl-ACP hydro-lyase, EC 4.2.1.59
   14-methyl-3-hydroxy-pentadecanoyl-ACP -> 14-methyl-trans-pentadec-2-enoyl-ACP + H2O  (cytosol)
   Genes: 6666666.59080.peg.307

24. 14-methyl-trans-pentadec-2-enoyl-ACPNAD+ oxidoreductase (A-specific), EC 1.3.1.9
   14-methyl-trans-pentadec-2-enoyl-ACP + H+ + NADH -> 14-methyl-pentadecanoyl-ACP + NAD+  (cytosol)
   Genes: 6666666.59080.peg.1490

25. 3-methylbutanoyl-ACPmalonyl-[acyl-carrier-protein] C-acyltransferase (decarboxylating), EC 2.3.1.41
   3-methylbutanoyl-ACP,isovaleryl-ACP + H+ + Malonyl-[acyl-carrier protein] -> 5-methyl-3-oxo-hexanoyl-ACP + acyl carrier protein + CO2  (cytosol)
   Genes: 6666666.59080.peg.1303 and 6666666.59080.peg.1307

26. 5-methyl-3-oxo-hexanoyl-ACPNADP+ oxidoreductase, EC 1.1.1.100
   5-methyl-3-oxo-hexanoyl-ACP + H+ + NADPH <-> 5-methyl-3-hydroxy-hexanoyl-ACP + NADP+  (cytosol)
   Genes: 6666666.59080.peg.2591 or 6666666.59080.peg.405 or 6666666.59080.peg.2916 or 6666666.59080.peg.4747 or 6666666.59080.peg.1305

27. 5-methyl-3-hydroxy-hexanoyl-ACP hydro-lyase, EC 4.2.1.59
   5-methyl-3-hydroxy-hexanoyl-ACP -> 5-methyl-trans-hex-2-enoyl-ACP + H2O  (cytosol)
   Genes: 6666666.59080.peg.307

28. 5-methyl-trans-hex-2-enoyl-ACPNAD+ oxidoreductase (A-specific), EC 1.3.1.9
   5-methyl-trans-hex-2-enoyl-ACP + H+ + NADH -> 5-methyl-hexanoyl-ACP + NAD+  (cytosol)
   Genes: 6666666.59080.peg.1490

29. 5-methyl-hexanoyl-ACPmalonyl-[acyl-carrier-protein] C-acyltransferase (decarboxylating), EC 2.3.1.41
   5-methyl-hexanoyl-ACP + H+ + Malonyl-[acyl-carrier protein] -> 7-methyl-3-oxo-octanoyl-ACP + acyl carrier protein + CO2  (cytosol)
   Genes: 6666666.59080.peg.1303 and 6666666.59080.peg.1307

30. 7-methyl-3-oxo-octanoyl-ACPNADP+ oxidoreductase, EC 1.1.1.100
   7-methyl-3-oxo-octanoyl-ACP + H+ + NADPH <-> 7-methyl-3-hydroxy-octanoyl-ACP + NADP+  (cytosol)
   Genes: 6666666.59080.peg.2591 or 6666666.59080.peg.405 or 6666666.59080.peg.2916 or 6666666.59080.peg.4747 or 6666666.59080.peg.1305

31. 7-methyl-3-hydroxy-octanoyl-ACP hydro-lyase, EC 4.2.1.59
   7-methyl-3-hydroxy-octanoyl-ACP -> 7-methyl-trans-oct-2-enoyl-ACP + H2O  (cytosol)
   Genes: 6666666.59080.peg.307

32. 7-methyl-trans-oct-2-enoyl-ACPNAD+ oxidoreductase (A-specific), EC 1.3.1.9
   7-methyl-trans-oct-2-enoyl-ACP + H+ + NADH -> 7-methyl-octanoyl-ACP + NAD+  (cytosol)
   Genes: 6666666.59080.peg.1490

33. 7-methyl-octanoyl-ACPmalonyl-[acyl-carrier-protein] C-acyltransferase (decarboxylating), EC 2.3.1.41
   7-methyl-octanoyl-ACP + H+ + Malonyl-[acyl-carrier protein] -> 9-methyl-3-oxo-decanoyl-ACP + acyl carrier protein + CO2  (cytosol)
   Genes: 6666666.59080.peg.1303 and 6666666.59080.peg.1307

34. 9-methyl-3-oxo-decanoyl-ACPNADP+ oxidoreductase, EC 1.1.1.100
   9-methyl-3-oxo-decanoyl-ACP + H+ + NADPH <-> 9-methyl-3-hydroxy-decanoyl-ACP + NADP+  (cytosol)
   Genes: 6666666.59080.peg.2591 or 6666666.59080.peg.405 or 6666666.59080.peg.2916 or 6666666.59080.peg.4747 or 6666666.59080.peg.1305

35. 9-methyl-3-hydroxy-decanoyl-ACP hydro-lyase, EC 4.2.1.59
   9-methyl-3-hydroxy-decanoyl-ACP -> 9-methyl-trans-dec-2-enoyl-ACP + H2O  (cytosol)
   Genes: 6666666.59080.peg.307

36. 9-methyl-trans-dec-2-enoyl-ACPNAD+ oxidoreductase (A-specific), EC 1.3.1.9
   9-methyl-trans-dec-2-enoyl-ACP + H+ + NADH -> 9-methyl-decanoyl-ACP + NAD+  (cytosol)
   Genes: 6666666.59080.peg.1490

37. 9-methyl-decanoyl-ACPmalonyl-[acyl-carrier-protein] C-acyltransferase (decarboxylating), EC 2.3.1.41
   9-methyl-decanoyl-ACP + H+ + Malonyl-[acyl-carrier protein] -> 11-methyl-3-oxo-dodecanoyl-ACP + acyl carrier protein + CO2  (cytosol)
   Genes: 6666666.59080.peg.1303 and 6666666.59080.peg.1307

38. 11-methyl-3-oxo-dodecanoyl-ACPNADP+ oxidoreductase, EC 1.1.1.100
   11-methyl-3-oxo-dodecanoyl-ACP + H+ + NADPH <-> 11-methyl-3-hydroxy-dodecanoyl-ACP + NADP+  (cytosol)
   Genes: 6666666.59080.peg.2591 or 6666666.59080.peg.405 or 6666666.59080.peg.2916 or 6666666.59080.peg.4747 or 6666666.59080.peg.1305

39. 11-methyl-3-hydroxy-dodecanoyl-ACP hydro-lyase, EC 4.2.1.59
   11-methyl-3-hydroxy-dodecanoyl-ACP -> 11-methyl-trans-dodec-2-enoyl-ACP + H2O  (cytosol)
   Genes: 6666666.59080.peg.307

40. 11-methyl-trans-dodec-2-enoyl-ACPNAD+ oxidoreductase (A-specific), EC 1.3.1.9
   11-methyl-trans-dodec-2-enoyl-ACP + H+ + NADH -> 11-methyl-dodecanoyl-ACP + NAD+  (cytosol)
   Genes: 6666666.59080.peg.1490

41. 11-methyl-dodecanoyl-ACPmalonyl-[acyl-carrier-protein] C-acyltransferase (decarboxylating), EC 2.3.1.41
   11-methyl-dodecanoyl-ACP + H+ + Malonyl-[acyl-carrier protein] -> 13-methyl-3-oxo-tetra-decanoyl-ACP + acyl carrier protein + CO2  (cytosol)
   Genes: 6666666.59080.peg.1303 and 6666666.59080.peg.1307

42. 13-methyl-3-oxo-tetra-decanoyl-ACPNADP+ oxidoreductase, EC 1.1.1.100
   13-methyl-3-oxo-tetra-decanoyl-ACP + H+ + NADPH <-> 13-methyl-3-hydroxy-tetra-decanoyl-ACP + NADP+  (cytosol)
   Genes: 6666666.59080.peg.2591 or 6666666.59080.peg.405 or 6666666.59080.peg.2916 or 6666666.59080.peg.4747 or 6666666.59080.peg.1305

43. 13-methyl-3-hydroxy-tetra-decanoyl-ACP hydro-lyase, EC 4.2.1.59
   13-methyl-3-hydroxy-tetra-decanoyl-ACP -> 13-methyl-trans-tetra-dec-2-enoyl-ACP + H2O  (cytosol)
   Genes: 6666666.59080.peg.307

44. 13-methyl-trans-tetra-dec-2-enoyl-ACPNAD+ oxidoreductase (A-specific), EC 1.3.1.9
   13-methyl-trans-tetra-dec-2-enoyl-ACP + H+ + NADH -> 13-methyl-tetra-decanoyl-ACP + NAD+  (cytosol)
   Genes: 6666666.59080.peg.1490

45. 13-methyl-tetra-decanoyl-ACPmalonyl-[acyl-carrier-protein] C-acyltransferase (decarboxylating), EC 2.3.1.41
   13-methyl-tetra-decanoyl-ACP + H+ + Malonyl-[acyl-carrier protein] -> 15-methyl-3-oxo-hexa-decanoyl-ACP + acyl carrier protein + CO2  (cytosol)
   Genes: 6666666.59080.peg.1303 and 6666666.59080.peg.1307

46. 15-methyl-3-oxo-hexa-decanoyl-ACPNADP+ oxidoreductase, EC 1.1.1.100
   15-methyl-3-oxo-hexa-decanoyl-ACP + H+ + NADPH <-> 15-methyl-3-hydroxy-hexa-decanoyl-ACP + NADP+  (cytosol)
   Genes: 6666666.59080.peg.2591 or 6666666.59080.peg.405 or 6666666.59080.peg.2916 or 6666666.59080.peg.4747 or 6666666.59080.peg.1305

47. 15-methyl-3-hydroxy-hexa-decanoyl-ACP hydro-lyase, EC 4.2.1.59
   15-methyl-3-hydroxy-hexa-decanoyl-ACP -> 15-methyl-trans-hexa-dec-2-enoyl-ACP + H2O  (cytosol)
   Genes: 6666666.59080.peg.307

48. 15-methyl-trans-hexa-dec-2-enoyl-ACPNAD+ oxidoreductase (A-specific), EC 1.3.1.9
   15-methyl-trans-hexa-dec-2-enoyl-ACP + H+ + NADH -> 15-methyl-hexa-decanoyl-ACP + NAD+  (cytosol)
   Genes: 6666666.59080.peg.1490

49. 4-methyl-3-oxo-hexanoyl-ACPmalonyl-[acyl-carrier-protein] C-acyltransferase (decarboxylating), EC 2.3.1.41
   2-methylbutanoyl-ACP,2-methylbutyryl-ACP + H+ + Malonyl-[acyl-carrier protein] -> 4-methyl-3-oxo-hexanoyl-ACP + acyl carrier protein + CO2  (cytosol)
   Genes: 6666666.59080.peg.1303 and 6666666.59080.peg.1307

50. 4-methyl-3-oxo-hexanoyl-ACPNADP+ oxidoreductase, EC 1.1.1.100
   4-methyl-3-oxo-hexanoyl-ACP + H+ + NADPH <-> 4-methyl-3-hydroxy-hexanoyl-ACP + NADP+  (cytosol)
   Genes: 6666666.59080.peg.2591 or 6666666.59080.peg.405 or 6666666.59080.peg.2916 or 6666666.59080.peg.4747 or 6666666.59080.peg.1305

51. 4-methyl-3-hydroxy-hexanoyl-ACP hydro-lyase, EC 4.2.1.59
   4-methyl-3-hydroxy-hexanoyl-ACP -> 4-methyl-trans-hex-2-enoyl-ACP + H2O  (cytosol)
   Genes: 6666666.59080.peg.307

52. 4-methyl-trans-hex-2-enoyl-ACPNAD+ oxidoreductase (A-specific), EC 1.3.1.9
   4-methyl-trans-hex-2-enoyl-ACP + H+ + NADH -> 4-methyl-hexanoyl-ACP + NAD+  (cytosol)
   Genes: 6666666.59080.peg.1490

53. 4-methyl-hexanoyl-ACPmalonyl-[acyl-carrier-protein] C-acyltransferase (decarboxylating), EC 2.3.1.41
   4-methyl-hexanoyl-ACP + H+ + Malonyl-[acyl-carrier protein] -> 6-methyl-3-oxo-octanoyl-ACP + acyl carrier protein + CO2  (cytosol)
   Genes: 6666666.59080.peg.1303 and 6666666.59080.peg.1307

54. 6-methyl-3-oxo-octanoyl-ACPNADP+ oxidoreductase, EC 1.1.1.100
   6-methyl-3-oxo-octanoyl-ACP + H+ + NADPH <-> 6-methyl-3-hydroxy-octanoyl-ACP + NADP+  (cytosol)
   Genes: 6666666.59080.peg.2591 or 6666666.59080.peg.405 or 6666666.59080.peg.2916 or 6666666.59080.peg.4747 or 6666666.59080.peg.1305

55. 6-methyl-3-hydroxy-octanoyl-ACP hydro-lyase, EC 4.2.1.59
   6-methyl-3-hydroxy-octanoyl-ACP -> 6-methyl-trans-oct-2-enoyl-ACP + H2O  (cytosol)
   Genes: 6666666.59080.peg.307

56. 6-methyl-trans-oct-2-enoyl-ACPNAD+ oxidoreductase (A-specific), EC 1.3.1.9
   6-methyl-trans-oct-2-enoyl-ACP + H+ + NADH -> 6-methyl-octanoyl-ACP + NAD+  (cytosol)
   Genes: 6666666.59080.peg.1490

57. 6-methyl-octanoyl-ACPmalonyl-[acyl-carrier-protein] C-acyltransferase (decarboxylating), EC 2.3.1.41
   6-methyl-octanoyl-ACP + H+ + Malonyl-[acyl-carrier protein] -> 8-methyl-3-oxo-decanoyl-ACP + acyl carrier protein + CO2  (cytosol)
   Genes: 6666666.59080.peg.1303 and 6666666.59080.peg.1307

58. 8-methyl-3-oxo-decanoyl-ACPNADP+ oxidoreductase, EC 1.1.1.100
   8-methyl-3-oxo-decanoyl-ACP + H+ + NADPH <-> 8-methyl-3-hydroxy-decanoyl-ACP + NADP+  (cytosol)
   Genes: 6666666.59080.peg.2591 or 6666666.59080.peg.405 or 6666666.59080.peg.2916 or 6666666.59080.peg.4747 or 6666666.59080.peg.1305

59. 8-methyl-3-hydroxy-decanoyl-ACP hydro-lyase, EC 4.2.1.59
   8-methyl-3-hydroxy-decanoyl-ACP -> 8-methyl-trans-dec-2-enoyl-ACP + H2O  (cytosol)
   Genes: 6666666.59080.peg.307

60. 8-methyl-trans-dec-2-enoyl-ACPNAD+ oxidoreductase (A-specific), EC 1.3.1.9
   8-methyl-trans-dec-2-enoyl-ACP + H+ + NADH -> 8-methyl-decanoyl-ACP + NAD+  (cytosol)
   Genes: 6666666.59080.peg.1490

61. 8-methyl-decanoyl-ACPmalonyl-[acyl-carrier-protein] C-acyltransferase (decarboxylating), EC 2.3.1.41
   8-methyl-decanoyl-ACP + H+ + Malonyl-[acyl-carrier protein] -> 10-methyl-3-oxo-dodecanoyl-ACP + acyl carrier protein + CO2  (cytosol)
   Genes: 6666666.59080.peg.1303 and 6666666.59080.peg.1307

62. 10-methyl-3-oxo-dodecanoyl-ACPNADP+ oxidoreductase, EC 1.1.1.100
   10-methyl-3-oxo-dodecanoyl-ACP + H+ + NADPH <-> 10-methyl-3-hydroxy-dodecanoyl-ACP + NADP+  (cytosol)
   Genes: 6666666.59080.peg.2591 or 6666666.59080.peg.405 or 6666666.59080.peg.2916 or 6666666.59080.peg.4747 or 6666666.59080.peg.1305

63. 10-methyl-3-hydroxy-dodecanoyl-ACP hydro-lyase, EC 4.2.1.59
   10-methyl-3-hydroxy-dodecanoyl-ACP -> 10-methyl-trans-dodec-2-enoyl-ACP + H2O  (cytosol)
   Genes: 6666666.59080.peg.307

64. 10-methyl-trans-dodec-2-enoyl-ACPNAD+ oxidoreductase (A-specific), EC 1.3.1.9
   10-methyl-trans-dodec-2-enoyl-ACP + H+ + NADH -> 10-methyl-dodecanoyl-ACP + NAD+  (cytosol)
   Genes: 6666666.59080.peg.1490

65. 10-methyl-dodecanoyl-ACPmalonyl-[acyl-carrier-protein] C-acyltransferase (decarboxylating), EC 2.3.1.41
   10-methyl-dodecanoyl-ACP + H+ + Malonyl-[acyl-carrier protein] -> 12-methyl-3-oxo-tetra-decanoyl-ACP + acyl carrier protein + CO2  (cytosol)
   Genes: 6666666.59080.peg.1303 and 6666666.59080.peg.1307

66. 12-methyl-3-oxo-tetra-decanoyl-ACPNADP+ oxidoreductase, EC 1.1.1.100
   12-methyl-3-oxo-tetra-decanoyl-ACP + H+ + NADPH <-> 12-methyl-3-hydroxy-tetra-decanoyl-ACP + NADP+  (cytosol)
   Genes: 6666666.59080.peg.2591 or 6666666.59080.peg.405 or 6666666.59080.peg.2916 or 6666666.59080.peg.4747 or 6666666.59080.peg.1305

67. 12-methyl-3-hydroxy-tetra-decanoyl-ACP hydro-lyase, EC 4.2.1.59
   12-methyl-3-hydroxy-tetra-decanoyl-ACP -> 12-methyl-trans-tetra-dec-2-enoyl-ACP + H2O  (cytosol)
   Genes: 6666666.59080.peg.307

68. 12-methyl-trans-tetra-dec-2-enoyl-ACPNAD+ oxidoreductase (A-specific), EC 1.3.1.9
   12-methyl-trans-tetra-dec-2-enoyl-ACP + H+ + NADH -> 12-methyl-tetra-decanoyl-ACP + NAD+  (cytosol)
   Genes: 6666666.59080.peg.1490

69. 12-methyl-tetra-decanoyl-ACPmalonyl-[acyl-carrier-protein] C-acyltransferase (decarboxylating), EC 2.3.1.41
   12-methyl-tetra-decanoyl-ACP + H+ + Malonyl-[acyl-carrier protein] -> 14-methyl-3-oxo-hexa-decanoyl-ACP + acyl carrier protein + CO2  (cytosol)
   Genes: 6666666.59080.peg.1303 and 6666666.59080.peg.1307

70. 14-methyl-3-oxo-hexa-decanoyl-ACPNADP+ oxidoreductase, EC 1.1.1.100
   14-methyl-3-oxo-hexa-decanoyl-ACP + H+ + NADPH <-> 14-methyl-3-hydroxy-hexa-decanoyl-ACP + NADP+  (cytosol)
   Genes: 6666666.59080.peg.2591 or 6666666.59080.peg.405 or 6666666.59080.peg.2916 or 6666666.59080.peg.4747 or 6666666.59080.peg.1305

71. 14-methyl-3-hydroxy-hexa-decanoyl-ACP hydro-lyase, EC 4.2.1.59
   14-methyl-3-hydroxy-hexa-decanoyl-ACP -> 14-methyl-trans-hexa-dec-2-enoyl-ACP + H2O  (cytosol)
   Genes: 6666666.59080.peg.307

72. 14-methyl-trans-hexa-dec-2-enoyl-ACPNAD+ oxidoreductase (A-specific), EC 1.3.1.9
   14-methyl-trans-hexa-dec-2-enoyl-ACP + H+ + NADH -> 14-methyl-hexa-decanoyl-ACP + NAD+  (cytosol)
   Genes: 6666666.59080.peg.1490

73. acyl-CoA dehydrogenase (octanoyl-CoA), reversed, EC 1.3.8.7, 1.3.8.8
   H+ + NADH + trans-Oct-2-enoyl-CoA -> NAD+ + Octanoyl-CoA (n-C8:0CoA)  (cytosol)
   Genes: 6666666.59080.peg.371

74. acyl-CoA dehydrogenase (decanoyl-CoA), reversed, EC 1.3.8.7, 1.3.8.8
   trans-Dec-2-enoyl-CoA + H+ + NADH -> Decanoyl-CoA (n-C10:0CoA) + NAD+  (cytosol)
   Genes: 6666666.59080.peg.371

75. acyl-CoA dehydrogenase (dodecanoyl-CoA), reversed, EC 1.3.8.7, 1.3.8.8
   trans-Dodec-2-enoyl-CoA + H+ + NADH -> Dodecanoyl-CoA (n-C12:0CoA) + NAD+  (cytosol)
   Genes: 6666666.59080.peg.371

76. acyl-CoA dehydrogenase (tetradecanoyl-CoA), reversed, EC 1.3.8.7, 1.3.8.8
   H+ + NADH + trans-Tetradec-2-enoyl-CoA -> NAD+ + Tetradecanoyl-CoA (n-C14:0CoA)  (cytosol)
   Genes: 6666666.59080.peg.371

77. acyl-CoA dehydrogenase (hexadecanoyl-CoA), irreversible, EC 1.3.8.7, 1.3.8.8
   H+ + trans-Hexadec-2-enoyl-CoA + NADH -> NAD+ + Palmitoyl-CoA (n-C16:0CoA)  (cytosol)
   Genes: 6666666.59080.peg.371

78. 3-hydroxyacyl-CoA ((R)-3-hydroxybutanoyl-CoA), EC 4.2.1.55
   (R)-3-hydroxybutanoyl-CoA(4-) <-> crotonoyl-CoA(4-) + H2O  (cytosol)
   Genes: 6666666.59080.peg.4745

79. 2-Methylprop-2-enoyl-CoA (2-Methylbut-2-enoyl-CoA), EC 4.2.1.17
   2-methylcrotonoyl-CoA(4-) + H2O <-> (2S,3S)-3-hydroxy-2-methylbutanoyl-CoA(4-)  (cytosol)
   Genes: 6666666.59080.peg.4357 or 6666666.59080.peg.2847

80. fatty-acid--CoA ligase (ANTEISO15), EC 6.2.1.3
   ATP + CoA + Fatty acid (Anteiso-C15:0) <-> fa4coa,Anteiso-C15:0 CoA Anteisopentadecanoyl-CoA + AMP + Diphosphate  (cytosol)
   Genes: 6666666.59080.peg.1993 or 6666666.59080.peg.3478 or 6666666.59080.peg.2153

81. fatty-acid--CoA ligase (ANTEISO17), EC 6.2.1.3
   ATP + CoA + Fatty acid (Anteiso-C17:0) <-> fa12coa,Anteiso-C17:0 CoA Anteisoheptadecanoyl-CoA + AMP + Diphosphate  (cytosol)
   Genes: 6666666.59080.peg.1993 or 6666666.59080.peg.3478 or 6666666.59080.peg.2153

82. fatty-acid--CoA ligase (ISO14), EC 6.2.1.3
   ATP + CoA + Fatty acid (Iso-C14:0) <-> AMP + fa1coa,Iso-C14:0 CoA Isotetradecanoyl-CoA + Diphosphate  (cytosol)
   Genes: 6666666.59080.peg.1993 or 6666666.59080.peg.3478 or 6666666.59080.peg.2153

83. fatty-acid--CoA ligase (ISO15), EC 6.2.1.3
   ATP + CoA + Fatty acid (Iso-C15:0) <-> AMP + fa3coa,Iso-C15:0 CoA Isopentadecanoyl-CoA + Diphosphate  (cytosol)
   Genes: 6666666.59080.peg.1993 or 6666666.59080.peg.3478 or 6666666.59080.peg.2153

84. fatty-acid--CoA ligase (ISO16), EC 6.2.1.3
   ATP + CoA + Fatty acid (iso-C16:0) <-> AMP + fa6coa,Iso-C16:0 CoA Isohexadecanoyl-CoA + Diphosphate  (cytosol)
   Genes: 6666666.59080.peg.1993 or 6666666.59080.peg.3478 or 6666666.59080.peg.2153

85. fatty-acid--CoA ligase (ISO17), EC 6.2.1.3
   ATP + CoA + Fatty acid (Iso-C17:0) <-> AMP + fa11coa, Iso-C17:0 CoA Isoheptadecanoyl-CoA + Diphosphate  (cytosol)
   Genes: 6666666.59080.peg.1993 or 6666666.59080.peg.3478 or 6666666.59080.peg.2153

86. 3-hydroxy-palmetoyl-ACP synthesis, EC 2.3.1.41
   2 H+ + Malonyl-[acyl-carrier protein] + Myristoyl-ACP (n-C14:0ACP) + NADPH -> R-3-hydroxypalmitoyl-[acyl-carrier protein] + acyl carrier protein + CO2 + NADP+  (cytosol)

Genes: 6666666.59080.peg.307, 6666666.59080.peg.2591, 6666666.59080.peg.405, 6666666.59080.peg.2916, 6666666.59080.peg.4747, 6666666.59080.peg.1305, 6666666.59080.peg.1303, 6666666.59080.peg.1307, 6666666.59080.peg.371, 6666666.59080.peg.1490, 6666666.59080.peg.4745, 6666666.59080.peg.4357, 6666666.59080.peg.2847, 6666666.59080.peg.1993, 6666666.59080.peg.3478, 6666666.59080.peg.2153

Subsystem: Fatty acid synthesis